Path2Models BMID000000141155: Arachidonic acid metabolism
Organism: Burkholderia cenocepacia (strain HI2424)
4 reactions and 12 genes.
The model assigns no subsystems; reactions are grouped by the KEGG pathway of their KEGG reaction, so a group may be only a fragment of its pathway. Arrows are two-way because the pipeline did not curate directions.

- 15(S)-HPETE(1-) + 2 glutathione ⇌ glutathione disulfide(2-) + H2O + 15(S)-HETE(1-) in the intracellular. Glutathione: 15-HPETE oxidoreductase (EC 1.11.1.9), encoded by Bcen2424_2035.
- 2 glutathione + 5(S)-HPTE ⇌ glutathione disulfide(2-) + H2O + 5-hydroxy-6E,8Z,11Z,14Z-icosatetraenoate in the intracellular. Glutathione: 5-HPETE oxidoreductase (EC 1.11.1.9), encoded by Bcen2424_2035.
- H(+) + an L-amino acid + leukotriene C4 ⇌ 5-L-glutamyl amino acid + leukotriene D4 in the intracellular. (5-Glutamyl)-peptide:amino-acid 5-glutamyltransferase (EC 2.3.2.2), encoded by Bcen2424_2673 or Bcen2424_2882 or Bcen2424_4181 or Bcen2424_4754 or Bcen2424_6219 or MetaCyc_GHR7_6299_MONOMER or MetaCyc_GHR7_4255_MONOMER or MetaCyc_GHR7_4828_MONOMER or MetaCyc_GHR7_2744_MONOMER or MetaCyc_GHR7_2953_MONOMER.
- H2O + leukotriene D4 ⇌ leukotriene E4(1-) + glycine in the intracellular. R05055 (EC 2.3.2.-, 2.3.2.2, 3.4.13.19, 3.4.14.6), encoded by MetaCyc_GHR7_5159_MONOMER.

Genes: Bcen2424_2035, Bcen2424_2673, Bcen2424_2882, Bcen2424_4181, Bcen2424_4754, Bcen2424_6219, MetaCyc_GHR7_6299_MONOMER, MetaCyc_GHR7_4255_MONOMER, MetaCyc_GHR7_4828_MONOMER, MetaCyc_GHR7_2744_MONOMER, MetaCyc_GHR7_2953_MONOMER, MetaCyc_GHR7_5159_MONOMER